AGORA2 Bifidobacterium breve MCC 1604: Citric acid cycle
Organism: Bifidobacterium breve MCC 1604
13 reactions and 6 genes.

1. aconitase (half-reaction A, Citrate hydro-lyase), EC 4.2.1.3
   Citrate <=> cis-Aconitate + H2O  (cytosol)
   Genes: BBM1604_RS02595 and unknown gene
   MetaNetX MNXR443

2. aconitase (half-reaction B, Isocitrate hydro-lyase), EC 4.2.1.3
   cis-Aconitate + H2O <=> Isocitrate  (cytosol)
   Genes: unknown gene and BBM1604_RS02595
   MetaNetX MNXR30609

3. Oxaloacetate synthase, reversible, EC 2.3.3.1, 2.3.3.3, 4.1.3.7
   Citrate + CoA + H+ <=> Acetyl-CoA + H2O + Oxaloacetate  (cytosol)
   Genes: BBM1604_RS01045
   MetaNetX MNXR1298

4. Malate Dehydrogenase, EC 1.1.1.299, 1.1.1.37
   L-malate + NAD+ <=> H+ + NADH + Oxaloacetate  (cytosol)
   Rhea 21435; KEGG R00342; MetaNetX MNXR101439

5. phosphoenolpyruvate carboxykinase, EC 4.1.1.49
   ATP + Oxaloacetate => ADP + CO2 + Phosphoenolpyruvate  (cytosol)

6. succinate dehyrdogenase, EC 1.3.99.1
   FADH2 + Ubiquinone-8 <=> FAD + Ubiquinol-8  (cytosol)
   Genes: BBM1604_RS04830 and BBM1604_RS04835
   MetaNetX MNXR84240

7. fumarate reductase, EC 1.3.99.1
   Fumarate + Menaquinol 8 => Menaquinone 8 + Succinate  (cytosol)
   Genes: BBM1604_RS04830 or (BBM1604_RS04835 and BBM1604_RS04830)
   MetaNetX MNXR26704

8. succinate dehydrogenase, EC 1.3.5.2
   FAD + Succinate <=> FADH2 + Fumarate  (cytosol)
   Genes: unknown gene and BBM1604_RS04835 and BBM1604_RS04830
   MetaNetX MNXR82874

9. fumarate reductase, EC 1.3.99.1
   2-Demethylmenaquinol 8 + Fumarate => 2-Demethylmenaquinone 8 + Succinate  (cytosol)
   Genes: BBM1604_RS04830 or (BBM1604_RS04835 and BBM1604_RS04830)
   MetaNetX MNXR69006

10. succinate dehydrogenase (irreversible), EC 1.3.5.2
   Ubiquinone-8 + Succinate => Fumarate + Ubiquinol-8  (cytosol)
   Genes: BBM1604_RS04830 or (BBM1604_RS04830 and BBM1604_RS04835)
   MetaNetX MNXR69008

11. fumarate reductase, EC 1.3.99.1
   Fumarate + Ubiquinol-8 => Ubiquinone-8 + Succinate  (cytosol)

12. succinyl-CoA synthetase (ADP-forming), EC 6.2.1.5
   ATP + CoA + Succinate <=> ADP + phosphate + Succinyl-CoA  (cytosol)
   Genes: BBM1604_RS01730 and BBM1604_RS01735
   MetaNetX MNXR4958

13. Fumarase, EC 4.2.1.2
   Fumarate + H2O <=> L-malate  (cytosol)
   Rhea 12463; KEGG R01082; MetaNetX MNXR99705